. (ModelSEED/MicrobiomeNotebooks): Fatty acid biosynthesis
Organism: Blautia obeum ATCC 29174
38 reactions and 14 genes.
The model file names no subsystems; reactions are grouped by the subsystem or pathway that their identifiers have in BiGG, VMH, KEGG or MetaCyc, so a group may be only a fragment of its pathway.

reaction | equation | compartment | EC | gene rule | PMID
(3R)-3-Hydroxybutanoyl-[acyl-carrier-protein] hydro-lyase | (R)-3-Hydroxyoctanoyl-[acyl-carrier protein] <-> H2O + (2E)-Octenoyl-[acp] | cytosol | 2.3.1.85, 2.3.1.86, 4.2.1.58 | ADFNDI_01455 | -
Octanoyl-[acyl-carrier protein]:malonyl-CoA C-acyltransferase(decarboxylating, oxoacyl- and enoyl-reducing) | NADH + H+ + (2E)-Octenoyl-[acp] -> NAD + Octanoyl-ACP | cytosol | 1.3.1.9, 2.3.1.86 | ADFNDI_01430 | -
fatty-acyl-ACP hydrolase | H2O + Octanoyl-ACP -> H+ + octanoate + ACP | cytosol | 3.1.2.-, 3.1.2.14 | ADFNDI_00385 | -
[Acyl-carrier-protein] acetyltransferase | CoA + H+ + hexadecanoyl-acp <-> Palmitoyl-CoA + ACP | cytosol | - | ADFNDI_01435 | -
Malonyl-CoA:[acyl-carrier-protein] S-malonyltransferase | H+ + Malonyl-CoA + ACP <-> CoA + Malonyl-acyl-carrierprotein- | cytosol | 2.3.1.39, 2.3.1.85, 2.3.1.86 | ADFNDI_01435 and (ADFNDI_01425 or ADFNDI_04630 or ADFNDI_14660) | -
butyryl-[acyl-carrier protein]:malonyl-[acyl-carrier-protein] C-acyltransferase (decarboxylating) | Butyryl-ACP + Malonyl-acyl-carrierprotein- -> CO2 + 3-Oxohexanoyl-[acp] + ACP | cytosol | 2.3.1.179, 2.3.1.180, 2.3.1.41 | ADFNDI_01420 or ADFNDI_01445 | -
(3R)-3-Hydroxyhexanoyl-[acyl-carrier-protein]:NADP+ oxidoreductase | NADP + D-3-Hydroxyhexanoyl-[acp] <-> NADPH + 3-Oxohexanoyl-[acp] | cytosol | 1.1.1.100, 2.3.1.85, 2.3.1.86 | ADFNDI_01440 or ADFNDI_01440 | -
acetyl-CoA:[acyl-carrier-protein] S-acetyltransferase | Acetyl-CoA + ACP <-> CoA + Acetyl-ACP | cytosol | 2.3.1.179, 2.3.1.180, 2.3.1.38 | ADFNDI_01425 or ADFNDI_04630 or ADFNDI_14660 | -
Acyl-[acyl-carrier-protein]:malonyl-[acyl-carrier-protein] C-acyltransferase (decarboxylating) | Malonyl-acyl-carrierprotein- + Acetyl-ACP -> CO2 + Acetoacetyl-ACP + ACP | cytosol | 2.3.1.179, 2.3.1.180, 2.3.1.41 | ADFNDI_01420 or ADFNDI_01445 | -
(3R)-3-Hydroxybutanoyl-[acyl-carrier protein]:NADP+ oxidoreductase | NADP + (R)-3-Hydroxybutanoyl-[acyl-carrier protein] <-> NADPH + Acetoacetyl-ACP | cytosol | 1.1.1.100, 2.3.1.85, 2.3.1.86 | ADFNDI_01440 or ADFNDI_01440 | -
hexanoyl-[acyl-carrier protein]:malonyl-[acyl-carrier-protein] C-acyltransferase (decarboxylating) | H+ + Hexanoyl-ACP + Malonyl-acyl-carrierprotein- -> CO2 + 3-oxooctanoyl-acp + ACP | cytosol | 2.3.1.179, 2.3.1.180, 2.3.1.41 | ADFNDI_01420 or ADFNDI_01445 | -
(3R)-3-Hydroxyoctanoyl-[acyl-carrier-protein]:NADP+ oxidoreductase | NADP + (R)-3-Hydroxyoctanoyl-[acyl-carrier protein] <-> NADPH + H+ + 3-oxooctanoyl-acp | cytosol | 1.1.1.100, 2.3.1.85, 2.3.1.86 | ADFNDI_01440 or ADFNDI_01440 | -
FabH | Acetyl-CoA + Malonyl-acyl-carrierprotein- -> CoA + CO2 + Acetoacetyl-ACP | cytosol | 2.3.1.180 | ADFNDI_01420 | -
Decanoyl-[acyl-carrier protein]:malonyl-[acyl-carrier-protein] C-acyltransferase (decarboxylating) | Decanoyl-ACP + Malonyl-acyl-carrierprotein- -> CO2 + 3-oxododecanoyl-acp + ACP | cytosol | 2.3.1.179, 2.3.1.180, 2.3.1.41 | ADFNDI_01420 or ADFNDI_01445 | -
(3R)-3-Hydroxydodecanoyl-[acyl-carrier-protein]:NADP+ oxidoreductase | NADP + D-3-Hydroxydodecanoyl-[acp] <-> NADPH + 3-oxododecanoyl-acp | cytosol | 1.1.1.100, 2.3.1.85, 2.3.1.86 | ADFNDI_01440 or ADFNDI_01440 | -
dodecanoyl-[acyl-carrier-protein]:malonyl-[acyl-carrier-protein] C-acyltransferase (decarboxylating) | Dodecanoyl-ACP + Malonyl-acyl-carrierprotein- -> CO2 + 3-oxotetradecanoyl-acp + ACP | cytosol | 2.3.1.179, 2.3.1.180, 2.3.1.41 | ADFNDI_01420 or ADFNDI_01445 | -
(3R)-3-Hydroxytetradecanoyl-[acyl-carrier-protein]:NADP+ oxidoreductase | NADP + HMA <-> NADPH + 3-oxotetradecanoyl-acp | cytosol | 1.1.1.100, 2.3.1.85, 2.3.1.86 | ADFNDI_01440 or ADFNDI_01440 | -
Tetradecanoyl-[acyl-carrier protein]:malonyl-[acyl-carrier-protein] C-acyltransferase (decarboxylating) | Myristoyl-ACP + Malonyl-acyl-carrierprotein- -> CO2 + 3-oxohexadecanoyl-acp + ACP | cytosol | 2.3.1.179, 2.3.1.180, 2.3.1.41 | ADFNDI_01420 or ADFNDI_01445 | -
(3R)-3-Hydroxypalmitoyl-[acyl-carrier-protein]:NADP+ oxidoreductase | NADP + R-3-hydroxypalmitoyl-acyl-carrierprotein- <-> NADPH + 3-oxohexadecanoyl-acp | cytosol | 1.1.1.100, 2.3.1.85, 2.3.1.86 | ADFNDI_01440 or ADFNDI_01440 | -
Octanoyl-[acyl-carrier protein]:malonyl-[acyl-carrier-protein] C-acyltransferase (decarboxylating) | Octanoyl-ACP + Malonyl-acyl-carrierprotein- -> CO2 + 3-oxodecanoyl-acp + ACP | cytosol | 2.3.1.179, 2.3.1.180, 2.3.1.41 | ADFNDI_01420 or ADFNDI_01445 | -
(3R)-3-Hydroxydecanoyl-[acyl-carrier-protein]:NADP+ oxidoreductase | NADP + (R)-3-Hydroxydecanoyl-[acyl-carrier protein] <-> NADPH + H+ + 3-oxodecanoyl-acp | cytosol | 1.1.1.100, 2.3.1.85, 2.3.1.86 | ADFNDI_01440 or ADFNDI_01440 | -
(3R)-3-Hydroxybutanoyl-[acyl-carrier-protein] hydro-lyase | (R)-3-Hydroxybutanoyl-[acyl-carrier protein] <-> H2O + But-2-enoyl-[acyl-carrier protein] | cytosol | 4.2.1.58 | ADFNDI_01455 | -
Butyryl-[acyl-carrier protein]:malonyl-CoA C-acyltransferase(decarboxylating, oxoacyl- and enoyl-reducing) | NADH + 2 H+ + But-2-enoyl-[acyl-carrier protein] -> NAD + Butyryl-ACP | cytosol | 1.3.1.9, 2.3.1.86 | ADFNDI_01430 | -
(3R)-3-Hydroxypalmitoyl-[acyl-carrier-protein] hydro-lyase | HMA <-> H2O + (2E)-Tetradecenoyl-[acp] | cytosol | 2.3.1.85, 2.3.1.86, 4.2.1.59 | ADFNDI_01455 | -
Tetradecanoyl-[acyl-carrier protein]:malonyl-CoA C-acyltransferase(decarboxylating, oxoacyl- and enoyl-reducing) | NADH + 2 H+ + (2E)-Tetradecenoyl-[acp] -> NAD + Myristoyl-ACP | cytosol | 1.3.1.9, 2.3.1.86 | ADFNDI_01430 | -
(3R)-3-Hydroxybutanoyl-[acyl-carrier-protein] hydro-lyase | D-3-Hydroxyhexanoyl-[acp] <-> H2O + (2E)-Hexenoyl-[acp] | cytosol | 2.3.1.85, 2.3.1.86, 4.2.1.58 | ADFNDI_01455 | -
Hexanoyl-[acyl-carrier protein]:malonyl-CoA C-acyltransferase(decarboxylating, oxoacyl- and enoyl-reducing) | NADH + H+ + (2E)-Hexenoyl-[acp] -> NAD + Hexanoyl-ACP | cytosol | 1.3.1.9, 2.3.1.86 | ADFNDI_01430 | -
(3R)-3-Hydroxybutanoyl-[acyl-carrier-protein] hydro-lyase | D-3-Hydroxydodecanoyl-[acp] <-> H2O + (2E)-Dodecenoyl-[acp] | cytosol | 2.3.1.85, 2.3.1.86, 4.2.1.58 | ADFNDI_01455 | -
Dodecanoyl-[acyl-carrier protein]:malonyl-CoA C-acyltransferase(decarboxylating, oxoacyl- and enoyl-reducing) | NADH + 2 H+ + (2E)-Dodecenoyl-[acp] -> NAD + Dodecanoyl-ACP | cytosol | 1.3.1.9, 2.3.1.86 | ADFNDI_01430 | -
Dodecanoyl-[acyl-carrier-protein] hydrolase | H2O + Dodecanoyl-ACP -> H+ + ddca + ACP | cytosol | 3.1.2.14, 3.1.2.21 | ADFNDI_00385 | -
Acetyl-CoA:carbon-dioxide ligase (ADP-forming) | ATP + Acetyl-CoA + H2CO3 -> ADP + Phosphate + H+ + Malonyl-CoA | cytosol | 6.4.1.2 | ADFNDI_09340 or ADFNDI_01465 or ADFNDI_09350 or ADFNDI_09350 | -
(3R)-3-Hydroxypalmitoyl-[acyl-carrier-protein] hydro-lyase | R-3-hydroxypalmitoyl-acyl-carrierprotein- <-> H2O + (2E)-Hexadecenoyl-[acp] | cytosol | 2.3.1.85, 2.3.1.86, 4.2.1.61 | ADFNDI_01455 | -
Hexadecanoyl-[acyl-carrier protein]:malonyl-CoA C-acyltransferase(decarboxylating, oxoacyl- and enoyl-reducing) | NADH + H+ + (2E)-Hexadecenoyl-[acp] -> NAD + hexadecanoyl-acp | cytosol | 1.3.1.9, 2.3.1.86 | ADFNDI_01430 | -
Oleoyl-[acyl-carrier-protein] hydrolase | H2O + hexadecanoyl-acp -> Palmitate + ACP | cytosol | 2.3.1.85, 3.1.2.14 | ADFNDI_00385 | -
Palmitate:CoA ligase (AMP-forming) | ATP + CoA + Palmitate -> PPi + AMP + H+ + Palmitoyl-CoA | cytosol | 6.2.1.3 | ADFNDI_14655 | -
(3R)-3-Hydroxybutanoyl-[acyl-carrier-protein] hydro-lyase | (R)-3-Hydroxydecanoyl-[acyl-carrier protein] <-> H2O + H+ + (2E)-Decenoyl-[acp] | cytosol | 2.3.1.85, 2.3.1.86, 4.2.1.58 | ADFNDI_01455 | -
Decanoyl-[acyl-carrier protein]:malonyl-CoA C-acyltransferase(decarboxylating, oxoacyl- and enoyl-reducing) | NADH + 2 H+ + (2E)-Decenoyl-[acp] -> NAD + Decanoyl-ACP | cytosol | 1.3.1.9, 2.3.1.86 | ADFNDI_01430 | -
fatty-acyl-ACP hydrolase | H2O + Decanoyl-ACP -> H+ + Decanoate + ACP | cytosol | 3.1.2.-, 3.1.2.14 | ADFNDI_00385 | -

Genes: ADFNDI_01455, ADFNDI_01420, ADFNDI_01445, ADFNDI_01430, ADFNDI_01435, ADFNDI_01440, ADFNDI_00385, ADFNDI_01425, ADFNDI_04630, ADFNDI_14660, ADFNDI_14655, ADFNDI_09340, ADFNDI_01465, ADFNDI_09350